# Fatty acid metabolism - Oenococcus oeni
KEGG pathway ooe01212
Organism: Oenococcus oeni (Prokaryotes > Bacteria > Bacilli > Oenococcus)
Derived from the reference map by orthology, which does not show that the pathway is active here.
Class: Pathway map

Fatty acid biosynthesis, elongation (module M00083, complete in this genome)
1) Acetyl-[acyl-carrier protein] + Malonyl-[acyl-carrier protein] => Acetoacetyl-[acp]. Acetyl-[acyl-carrier protein] + Malonyl-[acyl-carrier protein] <=> Acetoacetyl-[acp] + CO2 + Acyl-carrier protein (R04355, EC 2.3.1.179). Catalysed by 3-oxoacyl-[acyl-carrier-protein] synthase II: OEOE_1588.
2) Acetoacetyl-[acp] => (3R)-3-Hydroxybutanoyl-[acyl-carrier protein]. (3R)-3-Hydroxybutanoyl-[acyl-carrier protein] + NADP+ <=> Acetoacetyl-[acp] + NADPH + H+ (R04533, EC 1.1.1.100). Catalysed by 3-oxoacyl-[acyl-carrier protein] reductase: OEOE_1589.
3) (3R)-3-Hydroxybutanoyl-[acyl-carrier protein] => But-2-enoyl-[acyl-carrier protein]. (3R)-3-Hydroxybutanoyl-[acyl-carrier protein] <=> But-2-enoyl-[acyl-carrier protein] + H2O (R04428, EC 4.2.1.59). Catalysed by 3-hydroxyacyl-[acyl-carrier-protein] dehydratase: OEOE_1586, OEOE_1595.
4) But-2-enoyl-[acyl-carrier protein] => Butyryl-[acp]. Butyryl-[acp] + NAD+ <=> But-2-enoyl-[acyl-carrier protein] + NADH + H+ (R04429, EC 1.3.1.9). Catalysed by enoyl-[acyl-carrier protein] reductase II: OEOE_1591.
5) Butyryl-[acp] + Malonyl-[acyl-carrier protein] => 3-Oxohexanoyl-[acp]. Butyryl-[acp] + Malonyl-[acyl-carrier protein] <=> 3-Oxohexanoyl-[acp] + CO2 + Acyl-carrier protein (R04952, EC 2.3.1.179). Catalysed by 3-oxoacyl-[acyl-carrier-protein] synthase II: OEOE_1588.
6) 3-Oxohexanoyl-[acp] => (3R)-3-Hydroxyhexanoyl-[acyl-carrier protein]. (3R)-3-Hydroxyhexanoyl-[acyl-carrier protein] + NADP+ <=> 3-Oxohexanoyl-[acp] + NADPH + H+ (R04953, EC 1.1.1.100). Catalysed by 3-oxoacyl-[acyl-carrier protein] reductase: OEOE_1589.
7) (3R)-3-Hydroxyhexanoyl-[acyl-carrier protein] => trans-Hex-2-enoyl-[acp]. (3R)-3-Hydroxyhexanoyl-[acyl-carrier protein] <=> trans-Hex-2-enoyl-[acp] + H2O (R04954, EC 4.2.1.59). Catalysed by 3-hydroxyacyl-[acyl-carrier-protein] dehydratase: OEOE_1586, OEOE_1595.
8) trans-Hex-2-enoyl-[acp] => Hexanoyl-[acp]. Hexanoyl-[acp] + NAD+ <=> trans-Hex-2-enoyl-[acp] + NADH + H+ (R04955, EC 1.3.1.9). Catalysed by enoyl-[acyl-carrier protein] reductase II: OEOE_1591.
9) Hexanoyl-[acp] + Malonyl-[acyl-carrier protein] => 3-Oxooctanoyl-[acp]. Hexanoyl-[acp] + Malonyl-[acyl-carrier protein] <=> 3-Oxooctanoyl-[acp] + CO2 + Acyl-carrier protein (R04957, EC 2.3.1.179). Catalysed by 3-oxoacyl-[acyl-carrier-protein] synthase II: OEOE_1588.
10) 3-Oxooctanoyl-[acp] => (3R)-3-Hydroxyoctanoyl-[acyl-carrier protein]. (3R)-3-Hydroxyoctanoyl-[acyl-carrier protein] + NADP+ <=> 3-Oxooctanoyl-[acp] + NADPH + H+ (R04536, EC 1.1.1.100). Catalysed by 3-oxoacyl-[acyl-carrier protein] reductase: OEOE_1589.
11) (3R)-3-Hydroxyoctanoyl-[acyl-carrier protein] => trans-Oct-2-enoyl-[acp]. (3R)-3-Hydroxyoctanoyl-[acyl-carrier protein] <=> trans-Oct-2-enoyl-[acp] + H2O (R04537, EC 4.2.1.59). Catalysed by 3-hydroxyacyl-[acyl-carrier-protein] dehydratase: OEOE_1586, OEOE_1595.
12) trans-Oct-2-enoyl-[acp] => Octanoyl-[acp]. Octanoyl-[acp] + NAD+ <=> trans-Oct-2-enoyl-[acp] + NADH + H+ (R04958, EC 1.3.1.9). Catalysed by enoyl-[acyl-carrier protein] reductase II: OEOE_1591.
13) Octanoyl-[acp] + Malonyl-[acyl-carrier protein] => 3-Oxodecanoyl-[acp]. Octanoyl-[acp] + Malonyl-[acyl-carrier protein] <=> 3-Oxodecanoyl-[acp] + CO2 + Acyl-carrier protein (R04960, EC 2.3.1.179). Catalysed by 3-oxoacyl-[acyl-carrier-protein] synthase II: OEOE_1588.
14) 3-Oxodecanoyl-[acp] => (3R)-3-Hydroxydecanoyl-[acyl-carrier protein]. (3R)-3-Hydroxydecanoyl-[acyl-carrier protein] + NADP+ <=> 3-Oxodecanoyl-[acp] + NADPH (R04534, EC 1.1.1.100). Catalysed by 3-oxoacyl-[acyl-carrier protein] reductase: OEOE_1589.
15) (3R)-3-Hydroxydecanoyl-[acyl-carrier protein] => trans-Dec-2-enoyl-[acp]. (3R)-3-Hydroxydecanoyl-[acyl-carrier protein] <=> trans-Dec-2-enoyl-[acp] + H2O (R04535, EC 4.2.1.59). Catalysed by 3-hydroxyacyl-[acyl-carrier-protein] dehydratase: OEOE_1586, OEOE_1595.
16) trans-Dec-2-enoyl-[acp] => Decanoyl-[acp]. Decanoyl-[acp] + NAD+ <=> trans-Dec-2-enoyl-[acp] + NADH + H+ (R04961, EC 1.3.1.9). Catalysed by enoyl-[acyl-carrier protein] reductase II: OEOE_1591.
17) Decanoyl-[acp] + Malonyl-[acyl-carrier protein] => 3-Oxododecanoyl-[acp]. Decanoyl-[acp] + Malonyl-[acyl-carrier protein] <=> 3-Oxododecanoyl-[acp] + CO2 + Acyl-carrier protein (R04963, EC 2.3.1.179). Catalysed by 3-oxoacyl-[acyl-carrier-protein] synthase II: OEOE_1588.
18) 3-Oxododecanoyl-[acp] => (3R)-3-Hydroxydodecanoyl-[acyl-carrier protein]. (3R)-3-Hydroxydodecanoyl-[acyl-carrier protein] + NADP+ <=> 3-Oxododecanoyl-[acp] + NADPH + H+ (R04964, EC 1.1.1.100). Catalysed by 3-oxoacyl-[acyl-carrier protein] reductase: OEOE_1589.
19) (3R)-3-Hydroxydodecanoyl-[acyl-carrier protein] => trans-Dodec-2-enoyl-[acp]. (3R)-3-Hydroxydodecanoyl-[acyl-carrier protein] <=> trans-Dodec-2-enoyl-[acp] + H2O (R04965, EC 4.2.1.59). Catalysed by 3-hydroxyacyl-[acyl-carrier-protein] dehydratase: OEOE_1586, OEOE_1595.
20) trans-Dodec-2-enoyl-[acp] => Dodecanoyl-[acyl-carrier protein]. Dodecanoyl-[acyl-carrier protein] + NAD+ <=> trans-Dodec-2-enoyl-[acp] + NADH + H+ (R04724, EC 1.3.1.9). Catalysed by enoyl-[acyl-carrier protein] reductase II: OEOE_1591.
21) Dodecanoyl-[acyl-carrier protein] + Malonyl-[acyl-carrier protein] => 3-Oxotetradecanoyl-[acp]. Dodecanoyl-[acyl-carrier protein] + Malonyl-[acyl-carrier protein] <=> 3-Oxotetradecanoyl-[acp] + CO2 + Acyl-carrier protein (R04726, EC 2.3.1.179). Catalysed by 3-oxoacyl-[acyl-carrier-protein] synthase II: OEOE_1588.
22) 3-Oxotetradecanoyl-[acp] => (3R)-3-Hydroxytetradecanoyl-[acyl-carrier protein]. (3R)-3-Hydroxytetradecanoyl-[acyl-carrier protein] + NADP+ <=> 3-Oxotetradecanoyl-[acp] + NADPH + H+ (R04566, EC 1.1.1.100). Catalysed by 3-oxoacyl-[acyl-carrier protein] reductase: OEOE_1589.
23) (3R)-3-Hydroxytetradecanoyl-[acyl-carrier protein] => trans-Tetradec-2-enoyl-[acp]. (3R)-3-Hydroxytetradecanoyl-[acyl-carrier protein] <=> trans-Tetradec-2-enoyl-[acp] + H2O (R04568, EC 4.2.1.59). Catalysed by 3-hydroxyacyl-[acyl-carrier-protein] dehydratase: OEOE_1586, OEOE_1595.
24) trans-Tetradec-2-enoyl-[acp] => Tetradecanoyl-[acp]. Tetradecanoyl-[acp] + NAD+ <=> trans-Tetradec-2-enoyl-[acp] + NADH + H+ (R04966, EC 1.3.1.9). Catalysed by enoyl-[acyl-carrier protein] reductase II: OEOE_1591.
25) Tetradecanoyl-[acp] + Malonyl-[acyl-carrier protein] => 3-Oxohexadecanoyl-[acp]. Tetradecanoyl-[acp] + Malonyl-[acyl-carrier protein] <=> 3-Oxohexadecanoyl-[acp] + CO2 + Acyl-carrier protein (R04968, EC 2.3.1.179). Catalysed by 3-oxoacyl-[acyl-carrier-protein] synthase II: OEOE_1588.
26) 3-Oxohexadecanoyl-[acp] => (3R)-3-Hydroxypalmitoyl-[acyl-carrier protein]. (3R)-3-Hydroxypalmitoyl-[acyl-carrier protein] + NADP+ <=> 3-Oxohexadecanoyl-[acp] + NADPH + H+ (R04543, EC 1.1.1.100). Catalysed by 3-oxoacyl-[acyl-carrier protein] reductase: OEOE_1589.
27) (3R)-3-Hydroxypalmitoyl-[acyl-carrier protein] => trans-Hexadec-2-enoyl-[acp]. (3R)-3-Hydroxypalmitoyl-[acyl-carrier protein] <=> trans-Hexadec-2-enoyl-[acp] + H2O (R04544, EC 4.2.1.59). Catalysed by 3-hydroxyacyl-[acyl-carrier-protein] dehydratase: OEOE_1586, OEOE_1595.
28) trans-Hexadec-2-enoyl-[acp] => Hexadecanoyl-[acp]. Hexadecanoyl-[acp] + NAD+ <=> trans-Hexadec-2-enoyl-[acp] + NADH + H+ (R04969, EC 1.3.1.9). Catalysed by enoyl-[acyl-carrier protein] reductase II: OEOE_1591.

Fatty acid biosynthesis, initiation (module M00082, complete in this genome)
1) Acetyl-CoA => Malonyl-CoA. ATP + Acetyl-CoA + HCO3- <=> ADP + Orthophosphate + Malonyl-CoA (R00742, EC 6.4.1.2). Catalysed by acetyl-CoA carboxylase, biotin carboxylase subunit: OEOE_1585; acetyl-CoA carboxylase carboxyl transferase subunit alpha: OEOE_1583; acetyl-CoA carboxylase carboxyl transferase subunit beta: OEOE_1584; acetyl-CoA carboxylase biotin carboxyl carrier protein: OEOE_1587.
2) Malonyl-CoA => Malonyl-[acyl-carrier protein]. Malonyl-CoA + Acyl-carrier protein <=> CoA + Malonyl-[acyl-carrier protein] (R01626, EC 2.3.1.39). Catalysed by [acyl-carrier-protein] S-malonyltransferase: OEOE_1590.
3) From the substrate of step 1: Acetyl-CoA => Acetyl-[acyl-carrier protein]. Reaction R01624. No gene is listed for this step.
4) Acetyl-[acyl-carrier protein] + Malonyl-[acyl-carrier protein] => Acetoacetyl-[acp]. Reaction R04355 (OEOE_1588), as in step 1 of module M00083.
Alternative to steps 3-4: Acetyl-CoA + Malonyl-[acyl-carrier protein] => Acetoacetyl-[acp]. Acetyl-CoA + Malonyl-[acyl-carrier protein] <=> Acetoacetyl-[acp] + CoA + CO2 (R10707, EC 2.3.1.180). Catalysed by 3-oxoacyl-[acyl-carrier-protein] synthase III: OEOE_1593.

Further reactions
3-Oxohexanoyl-CoA <=> Butanoyl-CoA + Acetyl-CoA. Acetyl-CoA + Butanoyl-CoA <=> CoA + 3-Oxohexanoyl-CoA (R01177, EC 2.3.1.9). Catalysed by acetyl-CoA C-acetyltransferase: OEOE_0529.
Acetoacetyl-CoA <=> Acetyl-CoA. 2 Acetyl-CoA <=> CoA + Acetoacetyl-CoA (R00238, EC 2.3.1.9). Catalysed by acetyl-CoA C-acetyltransferase: OEOE_0529.
Hexadecanoyl-[acp] => 3-Oxostearoyl-[acp]. Hexadecanoyl-[acp] + Malonyl-[acyl-carrier protein] <=> 3-Oxostearoyl-[acp] + Acyl-carrier protein + CO2 (R07762, EC 2.3.1.179). Catalysed by 3-oxoacyl-[acyl-carrier-protein] synthase II: OEOE_1588.
3-Oxostearoyl-[acp] => (3R)-3-Hydroxyoctadecanoyl-[acyl-carrier protein]. 3-Oxostearoyl-[acp] + NADPH + H+ <=> (3R)-3-Hydroxyoctadecanoyl-[acyl-carrier protein] + NADP+ (R07763, EC 1.1.1.100). Catalysed by 3-oxoacyl-[acyl-carrier protein] reductase: OEOE_1589.
(3R)-3-Hydroxyoctadecanoyl-[acyl-carrier protein] => (2E)-Octadecenoyl-[acp]. (3R)-3-Hydroxyoctadecanoyl-[acyl-carrier protein] <=> (2E)-Octadecenoyl-[acp] + H2O (R07764, EC 2.3.1.-, 4.2.1.-). Catalysed by 3-hydroxyacyl-[acyl-carrier-protein] dehydratase: OEOE_1586, OEOE_1595.
(2E)-Octadecenoyl-[acp] => Octadecanoyl-[acyl-carrier protein]. (2E)-Octadecenoyl-[acp] + NADH + H+ <=> Octadecanoyl-[acyl-carrier protein] + NAD+ (R07765, EC 1.3.1.9). Catalysed by enoyl-[acyl-carrier protein] reductase II: OEOE_1591.

Modules complete in this genome
Fatty acid biosynthesis, initiation (M00082)
Fatty acid biosynthesis, elongation (M00083)
